# Cardiolipin Biosynthesis CL(i-12:0/a-21:0/24:0/24:0) (SMP0423940)

Organism: Mus musculus
Category: Metabolite Pathway / Metabolic

## Description
Cardiolipin (CL) is an important component of the inner mitochondrial membrane where it constitutes about 20% of the total lipid composition. It is essential for the optimal function of numerous enzymes that are involved in mitochondrial energy metabolism (Wikipedia). Cardiolipin biosynthesis occurs mainly in the mitochondria, but there also exists an alternative synthesis route for CDP-diacylglycerol that takes place in the endoplasmic reticulum. This second route may supplement this pathway. All membrane-localized enzymes are coloured dark green in the image. First, dihydroxyacetone phosphate (or glycerone phosphate) from glycolysis is used by the cytosolic enzyme glycerol-3-phosphate dehydrogenase [NAD(+)] to synthesize sn-glycerol 3-phosphate. Second, the mitochondrial outer membrane enzyme glycerol-3-phosphate acyltransferase esterifies an acyl-group to the sn-1 position of sn-glycerol 3-phosphate to form 1-acyl-sn-glycerol 3-phosphate (lysophosphatidic acid or LPA). Third, the enzyme 1-acyl-sn-glycerol-3-phosphate acyltransferase converts LPA into phosphatidic acid (PA or 1,2-diacyl-sn-glycerol 3-phosphate) by esterifying an acyl-group to the sn-2 position of the glycerol backbone. PA is then transferred to the inner mitochondrial membrane to continue cardiolipin synthesis. Fourth, magnesium-dependent phosphatidate cytidylyltransferase catalyzes the conversion of PA into CDP-diacylglycerol. Fifth, CDP-diacylglycerol--glycerol-3-phosphate 3-phosphatidyltransferase synthesizes phosphatidylglycerophosphate (PGP). Sixth, phosphatidylglycerophosphatase and protein-tyrosine phosphatase dephosphorylates PGP to form phosphatidylglycerol (PG). Last, cardiolipin synthase catalyzes the synthesis of cardiolipin by transferring a phosphatidyl group from a second CDP-diacylglycerol to PG. It requires a divalent metal cation cofactor.

## References
PMID 3027100, PMID 3755721, PMID 3015943, PMID 1721057, PMID 16682971, PMID 16141072